GCA_040096145.1 (dienerlab/2026_strain_course): adenosine ribonucleotides de novo biosynthesis
Organism: an organism or community that the file does not name
5 reactions and 3 genes.

- H+ + ATP + AMP <-> 2 ADP in the cytosol. ATP:AMP phosphotransferase (EC 2.7.4.3), encoded by JBBMFH010000006_1_91.
- GTP + L-Aspartate + IMP -> Phosphate + 2 H+ + GDP + Adenylosuccinate in the cytosol. IMP:L-aspartate ligase (GDP-forming) (EC 6.3.4.4), encoded by JBBMFH010000010_1_95.
- Adenylosuccinate <-> AMP + Fumarate in the cytosol. N6-(1,2-dicarboxyethyl)AMP AMP-lyase (fumarate-forming) (EC 4.3.2.2), encoded by JBBMFH010000002_1_197.
- SAICAR <-> H+ + Fumarate + AICAR in the cytosol. 1-(5'-Phosphoribosyl)-5-amino-4-(N-succinocarboxamide)-imidazole AMP-lyase (EC 4.3.2.2), encoded by JBBMFH010000002_1_197.
- H+ + ATP + dAMP <-> ADP + dADP in the cytosol. ATP:dAMP phosphotransferase (EC 2.7.4.3), encoded by JBBMFH010000006_1_91.

Genes: JBBMFH010000006_1_91, JBBMFH010000002_1_197, JBBMFH010000010_1_95